Starch and sucrose metabolism in Shewanella baltica
Subsystem of Shewanella_baltica_S4_bc04_testmultiplegenomes (TheMEMOLab/SalmonMicrobialGenomeAtlas_SMGA), a genome-scale metabolic model of Shewanella baltica. It holds 16 reactions and 12 genes.

- 2-Deoxy-D-glucose 6-phosphate + H2O ⇌ 2-deoxy-D-glucose + H+ + phosphate in the cytosol. 2-Deoxy-D-glucose 6-phosphate phosphohydrolase (EC 3.1.3.68), encoded by Shewanella_baltica_S4_bc04__testmultiplegenomes.RAST.CDS.619.
- H2O + UDPglucose → D-Glucose 1-phosphate + 2 H+ + UMP in the cytosol. UDPglucose Pyrophosphohydrolase (EC 3.6.1.45, 3.6.1.8, 3.6.1.9), encoded by Shewanella_baltica_S4_bc04__testmultiplegenomes.RAST.CDS.2355.
- CTP + D-Glucose 1-phosphate + H+ ⇌ CDPglucose + Diphosphate in the cytosol. Glucose-1-phosphate cytidylyltransferase (EC 2.7.7.33), encoded by Shewanella_baltica_S4_bc04__testmultiplegenomes.RAST.CDS.1831.
- maltopentaose + phosphate ⇌ D-Glucose 1-phosphate + Maltotetraose in the cytosol. Maltodextrin phosphorylase (maltopentaose) (EC 2.4.1.1), encoded by Shewanella_baltica_S4_bc04__testmultiplegenomes.RAST.CDS.1715 or Shewanella_baltica_S4_bc04__testmultiplegenomes.RAST.CDS.1716.
- Maltohexaose + phosphate ⇌ D-Glucose 1-phosphate + maltopentaose in the cytosol. Maltodextrin phosphorylase (maltohexaose) (EC 2.4.1.1), encoded by Shewanella_baltica_S4_bc04__testmultiplegenomes.RAST.CDS.1716 or Shewanella_baltica_S4_bc04__testmultiplegenomes.RAST.CDS.1715.
- Maltose + maltopentaose → D-glucose + Maltohexaose in the cytosol. Amylomaltase (maltopentaose) (EC 2.4.1.25), encoded by Shewanella_baltica_S4_bc04__testmultiplegenomes.RAST.CDS.1711.
- Maltose + phosphate ⇌ beta D-Glucose 1-phosphate + D-glucose in the cytosol. Maltose phosphorylase, encoded by Shewanella_baltica_S4_bc04__testmultiplegenomes.RAST.CDS.1715 or Shewanella_baltica_S4_bc04__testmultiplegenomes.RAST.CDS.1716.
- Maltose + Maltohexaose → D-glucose + maltoheptaose in the cytosol. Amylomaltase (maltohexaose) (EC 2.4.1.25), encoded by Shewanella_baltica_S4_bc04__testmultiplegenomes.RAST.CDS.1711.
- H2O + Maltohexaose → D-glucose + maltopentaose in the cytosol. Maltodextrin glucosidase (maltohexaose) (EC 3.2.1.20), encoded by Shewanella_baltica_S4_bc04__testmultiplegenomes.RAST.CDS.3095 or Shewanella_baltica_S4_bc04__testmultiplegenomes.RAST.CDS.3096.
- H2O + maltopentaose → D-glucose + Maltotetraose in the cytosol. Maltodextrin glucosidase (maltopentaose) (EC 3.2.1.20, 3.2.1.74), encoded by Shewanella_baltica_S4_bc04__testmultiplegenomes.RAST.CDS.3095 or Shewanella_baltica_S4_bc04__testmultiplegenomes.RAST.CDS.3096.
- Maltose + Maltotetraose → D-glucose + maltopentaose in the cytosol. Amylomaltase (maltotetraose) (EC 2.4.1.25), encoded by Shewanella_baltica_S4_bc04__testmultiplegenomes.RAST.CDS.1711.
- Maltotetraose + phosphate → D-Glucose 1-phosphate + maltotriose in the cytosol. maltodextrin phosphorylase, encoded by Shewanella_baltica_S4_bc04__testmultiplegenomes.RAST.CDS.1715 or Shewanella_baltica_S4_bc04__testmultiplegenomes.RAST.CDS.1716.
- Maltose + maltotriose → D-glucose + Maltotetraose in the cytosol. Amylomaltase (maltotriose) (EC 2.4.1.25), encoded by Shewanella_baltica_S4_bc04__testmultiplegenomes.RAST.CDS.1711.
- H2O + maltotriose → D-glucose + Maltose in the cytosol. Maltodextrin Glucosidase (Maltotriose) (EC 3.2.1.20), encoded by Shewanella_baltica_S4_bc04__testmultiplegenomes.RAST.CDS.3095 or Shewanella_baltica_S4_bc04__testmultiplegenomes.RAST.CDS.3096.
- H2O + Maltose → 2 D-glucose in the cytosol. Alpha-Glucosidase (EC 3.2.1.20), encoded by (Shewanella_baltica_S4_bc04__testmultiplegenomes.RAST.CDS.3095 or Shewanella_baltica_S4_bc04__testmultiplegenomes.RAST.CDS.3096) or (Shewanella_baltica_S4_bc04__testmultiplegenomes.RAST.CDS.2764 or Shewanella_baltica_S4_bc04__testmultiplegenomes.RAST.CDS.2765).
- Acetyl-CoA + Maltose ⇌ Acetyl-maltose + CoA in the cytosol. maltose O-acetyltransferase (EC 2.3.1.79), encoded by Shewanella_baltica_S4_bc04__testmultiplegenomes.RAST.CDS.2313 or Shewanella_baltica_S4_bc04__testmultiplegenomes.RAST.CDS.1042.

Genes: Shewanella_baltica_S4_bc04__testmultiplegenomes.RAST.CDS.619, Shewanella_baltica_S4_bc04__testmultiplegenomes.RAST.CDS.1711, Shewanella_baltica_S4_bc04__testmultiplegenomes.RAST.CDS.1831, Shewanella_baltica_S4_bc04__testmultiplegenomes.RAST.CDS.3095, Shewanella_baltica_S4_bc04__testmultiplegenomes.RAST.CDS.3096, Shewanella_baltica_S4_bc04__testmultiplegenomes.RAST.CDS.2764, Shewanella_baltica_S4_bc04__testmultiplegenomes.RAST.CDS.2765, Shewanella_baltica_S4_bc04__testmultiplegenomes.RAST.CDS.2313, Shewanella_baltica_S4_bc04__testmultiplegenomes.RAST.CDS.1042, Shewanella_baltica_S4_bc04__testmultiplegenomes.RAST.CDS.1715, Shewanella_baltica_S4_bc04__testmultiplegenomes.RAST.CDS.1716, Shewanella_baltica_S4_bc04__testmultiplegenomes.RAST.CDS.2355